2_gapfilling_blastp (AuReMe/MeneVal): pentose phosphate pathway (non-oxidative branch)
Organism: an organism or community that the file does not name
5 reactions and 10 genes.

1. Transketolase 1 (1TRANSKETO-RXN)
   D-sedoheptulose 7-phosphate + D-glyceraldehyde 3-phosphate <-> D-ribose 5-phosphate + D-xylulose 5-phosphate  (cytosol)
   Genes: (c2990) or (c4759) or (c3520) or (c4759 and c2990)

2. Ribose 5-phosphate isomerase A (RIB5PISOM-RXN)
   D-ribose 5-phosphate <-> D-ribulose 5-phosphate  (cytosol)
   Genes: (c3495) or (c5096)

3. Ribulose-phosphate 3-epimerase (RIBULP3EPIM-RXN)
   D-ribulose 5-phosphate <-> D-xylulose 5-phosphate  (cytosol)
   Genes: (c4156) or (c5091)

4. Transketolase 1 (2TRANSKETO-RXN)
   D-erythrose 4-phosphate + D-xylulose 5-phosphate <-> β-D-fructofuranose 6-phosphate + D-glyceraldehyde 3-phosphate  (cytosol)
   Genes: (c3520) or (c4759 and c2990) or (c2990) or (c4759)

5. Transaldolase B (TRANSALDOL-RXN)
   D-sedoheptulose 7-phosphate + D-glyceraldehyde 3-phosphate <-> β-D-fructofuranose 6-phosphate + D-erythrose 4-phosphate  (cytosol)
   Genes: (c2989) or (c0012) or (c0910)

Genes: c2990, c4759, c3520, c3495, c5096, c4156, c5091, c2989, c0012, c0910